Pyruvate metabolism - Clostridium acetobutylicum ATCC 824
KEGG pathway cac00620
Organism: Clostridium acetobutylicum ATCC 824 (Prokaryotes > Bacteria > Clostridia > Clostridium)
The steps and any description are KEGG's general ones. This genome's genes are matched to them by orthology.
Class: Metabolism > Carbohydrate metabolism

Phosphate acetyltransferase-acetate kinase pathway, acetyl-CoA => acetate (module M00579, complete in this genome):
1. Acetyl-CoA <=> Acetyl phosphate. Acetyl-CoA + Orthophosphate <=> CoA + Acetyl phosphate (R00230, EC 2.3.1.8). Catalysed by phosphate acetyltransferase: eutD (CA_C1742).
2. Acetyl phosphate <=> Acetate. ATP + Acetate <=> ADP + Acetyl phosphate (R00315, EC 2.7.2.1). Catalysed by acetate kinase: askA (CA_C1743).

Further reactions:
Pyruvate <=> Acetyl-CoA. 2 Reduced ferredoxin + Acetyl-CoA + CO2 + 2 H+ <=> 2 Oxidized ferredoxin + Pyruvate + CoA (R01196, EC 1.2.7.1, 1.2.7.11). Catalysed by 2-oxoglutarate/2-oxoacid ferredoxin oxidoreductase subunit alpha: CA_C2459; 2-oxoglutarate/2-oxoacid ferredoxin oxidoreductase subunit beta: CA_C2458; pyruvate-ferredoxin/flavodoxin oxidoreductase: CA_C2499, CA_C2229.
Pyruvate <=> Acetyl-CoA. Pyruvate + CoA + Oxidized flavodoxin <=> Acetyl-CoA + CO2 + Reduced flavodoxin (R10866, EC 1.2.8.1). Catalysed by pyruvate-ferredoxin/flavodoxin oxidoreductase: CA_C2499, CA_C2229.
Pyruvate <=> Phosphoenolpyruvate. ATP + Pyruvate + H2O <=> AMP + Phosphoenolpyruvate + Orthophosphate (R00199, EC 2.7.9.2). Catalysed by pyruvate, water dikinase: CA_C0797, CA_C0801.
Phosphoenolpyruvate => Pyruvate. ATP + Pyruvate <=> ADP + Phosphoenolpyruvate (R00200, EC 2.7.1.40). Catalysed by pyruvate kinase: pykA (CA_C0518), pykA (CA_C1036).
Acetyl phosphate => Acetate. Acetyl phosphate + H2O <=> Acetate + Orthophosphate (R00317, EC 3.6.1.7). Catalysed by acylphosphatase: CA_C2830.
Acetyl-CoA + Formate <=> Pyruvate. Acetyl-CoA + Formate <=> CoA + Pyruvate (R00212, EC 2.3.1.54). Catalysed by formate C-acetyltransferase: pflB (CA_C0980).
Acetyl-CoA => Acetoacetyl-CoA. 2 Acetyl-CoA <=> CoA + Acetoacetyl-CoA (R00238, EC 2.3.1.9). Catalysed by acetyl-CoA C-acetyltransferase: thil (CA_P0078), CA_C2873.
Acetyl-CoA => (R)-2-Hydroxybutane-1,2,4-tricarboxylate. Acetyl-CoA + H2O + 2-Oxoglutarate <=> (R)-2-Hydroxybutane-1,2,4-tricarboxylate + CoA (R00271, EC 2.3.3.14). Catalysed by homocitrate synthase NifV: nifV (CA_C0260), nifV (CA_C0261).
(S)-Malate <=> Pyruvate. (S)-Malate + NAD+ <=> Pyruvate + CO2 + NADH + H+ (R00214, EC 1.1.1.38). Catalysed by malate dehydrogenase (oxaloacetate-decarboxylating): malS (CA_C1596), malS (CA_C1589).
Pyruvate => Oxaloacetate. ATP + Pyruvate + HCO3- <=> ADP + Orthophosphate + Oxaloacetate (R00344, EC 6.4.1.1). Catalysed by pyruvate carboxylase: pykA (CA_C2660).
Acetyl-CoA => Malonyl-CoA. ATP + Acetyl-CoA + HCO3- <=> ADP + Orthophosphate + Malonyl-CoA (R00742, EC 6.4.1.2). Catalysed by acetyl-CoA carboxylase, biotin carboxylase subunit: accC (CA_C3570); acetyl-CoA carboxylase carboxyl transferase subunit alpha: accA (CA_C3568); acetyl-CoA carboxylase carboxyl transferase subunit beta: accD (CA_C3569); acetyl-CoA carboxylase biotin carboxyl carrier protein: accB (CA_C3572).
Acetyl-CoA => alpha-Isopropylmalate. alpha-Isopropylmalate + CoA <=> Acetyl-CoA + 3-Methyl-2-oxobutanoic acid + H2O (R01213, EC 2.3.3.13). Catalysed by 2-isopropylmalate synthase: CA_C0273, leuA (CA_C3174).
(R)-Lactate => Pyruvate. (R)-Lactate + 2 NAD+ + 2 Reduced ferredoxin <=> Pyruvate + 2 NADH + 2 Oxidized ferredoxin (R13049, EC 1.1.1.436). Catalysed by lactate dehydrogenase (NAD+,ferredoxin) subunit LctD: CA_C2542; lactate dehydrogenase (NAD+,ferredoxin) subunit LctC: etfA (CA_C2543); lactate dehydrogenase (NAD+,ferredoxin) subunit LctB: etfB (CA_C2544).
Phosphoenolpyruvate => Pyruvate. Nucleoside triphosphate + Pyruvate <=> NDP + Phosphoenolpyruvate (R02320, EC 2.7.1.40). Catalysed by pyruvate kinase: pykA.
(S)-Malate <=> Fumarate. (S)-Malate <=> Fumarate + H2O (R01082, EC 4.2.1.2). Catalysed by fumarate hydratase subunit alpha: CA_C3091; fumarate hydratase subunit beta: CA_C3090.
(S)-Lactate <=> Pyruvate. (S)-Lactate + NAD+ <=> Pyruvate + NADH + H+ (R00703, EC 1.1.1.27). Catalysed by L-lactate dehydrogenase: ldh (CA_C0267), CA_C3552.
(S)-Lactate <=> (R)-Lactate (R01450, EC 5.1.2.1). Catalysed by lactate racemase: CA_C0769.
(S)-Lactate => Pyruvate. (S)-Lactate + 2 NAD+ + 2 Reduced ferredoxin <=> Pyruvate + 2 NADH + 2 Oxidized ferredoxin (R13050, EC 1.1.1.436). Catalysed by lactate dehydrogenase (NAD+,ferredoxin) subunit LctD: CA_C2542; lactate dehydrogenase (NAD+,ferredoxin) subunit LctC: etfA; lactate dehydrogenase (NAD+,ferredoxin) subunit LctB: etfB.
Acetaldehyde <=> Acetyl-CoA. Acetaldehyde + CoA + NAD+ <=> Acetyl-CoA + NADH + H+ (R00228, EC 1.2.1.10). Catalysed by acetaldehyde dehydrogenase / alcohol dehydrogenase: adhe (CA_P0035), adhe1 (CA_P0162).
Ethanol <=> Acetaldehyde. Ethanol + NAD+ <=> Acetaldehyde + NADH + H+ (R00754, EC 1.1.1.1). Catalysed by S-(hydroxymethyl)glutathione dehydrogenase / alcohol dehydrogenase: CA_C3375; acetaldehyde dehydrogenase / alcohol dehydrogenase: adhe, adhe1.
(R)-S-Lactoylglutathione => (R)-Lactate. (R)-S-Lactoylglutathione + H2O <=> Glutathione + (R)-Lactate (R01736, EC 3.1.2.6). Catalysed by hydroxyacylglutathione hydrolase: CA_C2272.
Methylglyoxal <=> (S)-Lactaldehyde. (S)-Lactaldehyde + NADP+ <=> Methylglyoxal + NADPH + H+ (R02260, EC 1.1.1.283). Catalysed by methylglyoxal/glyoxal reductase: CA_C1958.

Modules complete in this genome:
Phosphate acetyltransferase-acetate kinase pathway, acetyl-CoA => acetate (M00579)
Pyruvate oxidation, pyruvate => acetyl-CoA (M00307)
